# Cardiolipin Biosynthesis CL(20:4(5Z,8Z,11Z,14Z)/22:5(4Z,7Z,10Z,13Z,16Z)/16:0/22:5(7Z,10Z,13Z,16Z,19Z)) (SMP0340398)

Organism: Mus musculus
Category: Metabolite Pathway / Metabolic

## Summary
Cardiolipin (CL) is an important component of the inner mitochondrial membrane where it constitutes about 20% of the total lipid composition. It is essential for the optimal function of numerous enzymes that are involved in mitochondrial energy metabolism (Wikipedia). Cardiolipin biosynthesis occurs mainly in the mitochondria, but there also exists an alternative synthesis route for CDP-diacylglycerol that takes place in the endoplasmic reticulum. This second route may supplement this pathway. All membrane-localized enzymes are coloured dark green in the image. First, dihydroxyacetone phosphate (or glycerone phosphate) from glycolysis is used by the cytosolic enzyme glycerol-3-phosphate dehydrogenase [NAD(+)] to synthesize sn-glycerol 3-phosphate. Second, the mitochondrial outer membrane enzyme glycerol-3-phosphate acyltransferase esterifies an acyl-group to the sn-1 position of sn-glycerol 3-phosphate to form 1-acyl-sn-glycerol 3-phosphate (lysophosphatidic acid or LPA). Third, the enzyme 1-acyl-sn-glycerol-3-phosphate acyltransferase converts LPA into phosphatidic acid (PA or 1,2-diacyl-sn-glycerol 3-phosphate) by esterifying an acyl-group to the sn-2 position of the glycerol backbone. PA is then transferred to the inner mitochondrial membrane to continue cardiolipin synthesis. Fourth, magnesium-dependent phosphatidate cytidylyltransferase catalyzes the conversion of PA into CDP-diacylglycerol. Fifth, CDP-diacylglycerol--glycerol-3-phosphate 3-phosphatidyltransferase synthesizes phosphatidylglycerophosphate (PGP). Sixth, phosphatidylglycerophosphatase and protein-tyrosine phosphatase dephosphorylates PGP to form phosphatidylglycerol (PG). Last, cardiolipin synthase catalyzes the synthesis of cardiolipin by transferring a phosphatidyl group from a second CDP-diacylglycerol to PG. It requires a divalent metal cation cofactor.

## References
PMID 3027100, PMID 3755721, PMID 3015943, PMID 1721057, PMID 16682971, PMID 16141072